Pathway: Biosynthesis of nucleotide sugars - Paraburkholderia sp. PGU19
KEGG pathway papg01250
Organism: Paraburkholderia sp. PGU19 (Prokaryotes > Bacteria > Betaproteobacteria > Burkholderiales)
Genes are placed on KEGG's reference pathway by orthology. The organism may not use every step.
Only part of this genome's gene assignments is listed here.
Class: Pathway map

UDP-MurNAc biosynthesis, Fru-6P => UDP-MurNAc (module M00995, complete in this genome):
1) D-Fructose 6-phosphate => D-Glucosamine 6-phosphate. Reaction R00768.
2) D-Glucosamine 6-phosphate => alpha-D-Glucosamine 1-phosphate. Reaction R02060.
3) alpha-D-Glucosamine 1-phosphate => N-Acetyl-alpha-D-glucosamine 1-phosphate. Acetyl-CoA + alpha-D-Glucosamine 1-phosphate <=> CoA + N-Acetyl-alpha-D-glucosamine 1-phosphate (R05332, EC 2.3.1.157). Catalysed by bifunctional UDP-N-acetylglucosamine pyrophosphorylase / glucosamine-1-phosphate N-acetyltransferase: glmU (PPGU19_032780).
4) N-Acetyl-alpha-D-glucosamine 1-phosphate => UDP-N-acetyl-alpha-D-glucosamine. UTP + N-Acetyl-alpha-D-glucosamine 1-phosphate <=> Diphosphate + UDP-N-acetyl-alpha-D-glucosamine (R00416, EC 2.7.7.23). Catalysed by bifunctional UDP-N-acetylglucosamine pyrophosphorylase / glucosamine-1-phosphate N-acetyltransferase: glmU.
5) UDP-N-acetyl-alpha-D-glucosamine => UDP-N-acetyl-3-(1-carboxyvinyl)-D-glucosamine. Phosphoenolpyruvate + UDP-N-acetyl-alpha-D-glucosamine <=> UDP-N-acetyl-3-(1-carboxyvinyl)-D-glucosamine + Orthophosphate (R00660, EC 2.5.1.7). Catalysed by UDP-N-acetylglucosamine 1-carboxyvinyltransferase: murA (PPGU19_031380).
6) UDP-N-acetyl-3-(1-carboxyvinyl)-D-glucosamine => UDP-N-acetylmuramate. Reaction R03191 or R03192.

GDP-Man biosynthesis, Fru-6P => GDP-Man (module M01000, complete in this genome):
1) D-Fructose 6-phosphate <=> D-Mannose 6-phosphate. D-Mannose 6-phosphate <=> D-Fructose 6-phosphate (R00772, EC 5.3.1.8). Catalysed by mannose-1-phosphate guanylyltransferase / mannose-6-phosphate isomerase: PPGU19_017760.
2) D-Mannose 6-phosphate <=> D-Mannose 1-phosphate (R01818, EC 5.4.2.8). Catalysed by phosphomannomutase / phosphoglucomutase: pgm (PPGU19_025530).
3) D-Mannose 1-phosphate => GDP-mannose. GTP + D-Mannose 1-phosphate <=> Diphosphate + GDP-mannose (R00885, EC 2.7.7.13). Catalysed by mannose-1-phosphate guanylyltransferase / mannose-6-phosphate isomerase: PPGU19_017760.

GDP-6-deoxy-Tal biosynthesis, GDP-Man => GDP-6-deoxy-Tal (module M01019, complete in this genome):
1) GDP-mannose => GDP-4-dehydro-6-deoxy-D-mannose. GDP-mannose <=> GDP-4-dehydro-6-deoxy-D-mannose + H2O (R00888, EC 4.2.1.47). Catalysed by GDPmannose 4,6-dehydratase: gmd_1 (PPGU19_017630), gmd_2 (PPGU19_028420).
2) GDP-4-dehydro-6-deoxy-D-mannose => GDP-6-deoxy-D-talose. GDP-6-deoxy-D-talose + NAD+ <=> GDP-4-dehydro-6-deoxy-D-mannose + NADH + H+ (R03396, EC 1.1.1.135). Catalysed by GDP-6-deoxy-D-talose 4-dehydrogenase: rmd (PPGU19_026440). Alternatively: GDP-6-deoxy-D-talose + NADP+ <=> GDP-4-dehydro-6-deoxy-D-mannose + NADPH + H+ (R03398, EC 1.1.1.135). Catalysed by GDP-6-deoxy-D-talose 4-dehydrogenase: rmd.

GDP-DDmanHep biosynthesis, sedoheptulose-7P => GDP-DDmanHep (module M01028, partly present):
1) Sedoheptulose 7-phosphate <=> D-glycero-alpha-D-manno-Heptose 7-phosphate (R09769, EC 5.3.1.28). Catalysed by D-sedoheptulose 7-phosphate isomerase: gmhA_1 (PPGU19_001290), gmhA_2 (PPGU19_026350).
2) D-glycero-alpha-D-manno-Heptose 7-phosphate => D-glycero-alpha-D-manno-Heptose 1,7-bisphosphate. D-glycero-alpha-D-manno-Heptose 7-phosphate + ATP <=> D-glycero-alpha-D-manno-Heptose 1,7-bisphosphate + ADP (R09770, EC 2.7.1.168). Catalysed by D-glycero-alpha-D-manno-heptose-7-phosphate kinase: hddA (PPGU19_026360).
3) D-glycero-alpha-D-manno-Heptose 1,7-bisphosphate => D-glycero-alpha-D-manno-Heptose 1-phosphate. Reaction R09771.
4) D-glycero-alpha-D-manno-Heptose 1-phosphate => GDP-D-glycero-alpha-D-manno-heptose. Reaction R09772.

Further reactions:
* Sedoheptulose 7-phosphate <=> D-glycero-beta-D-manno-Heptose 7-phosphate (R05645, EC 5.3.1.28). Catalysed by D-sedoheptulose 7-phosphate isomerase: gmhA_1, gmhA_2.
* dTDP-glucose => dTDP-4-oxo-6-deoxy-D-glucose. dTDP-glucose <=> dTDP-4-oxo-6-deoxy-D-glucose + H2O (R06513, EC 4.2.1.46). Catalysed by dTDP-glucose 4,6-dehydratase: rfbB (PPGU19_026430).
* 3-Deoxy-D-manno-octulosonate => CMP-3-deoxy-D-manno-octulosonate. CTP + 3-Deoxy-D-manno-octulosonate <=> Diphosphate + CMP-3-deoxy-D-manno-octulosonate (R03351, EC 2.7.7.38). Catalysed by 3-deoxy-manno-octulosonate cytidylyltransferase (CMP-KDO synthetase): kdsB (PPGU19_006650).
* 1,6-Anhydro-N-acetyl-beta-muramate => N-Acetylmuramic acid 6-phosphate. ATP + 1,6-Anhydro-N-acetyl-beta-muramate + H2O <=> ADP + N-Acetylmuramic acid 6-phosphate (R12755, EC 2.7.1.170). Catalysed by anhydro-N-acetylmuramic acid kinase: anmK (PPGU19_029350).
* alpha-D-Glucose 6-phosphate => D-Glucose 1-phosphate. D-Glucose 1-phosphate <=> alpha-D-Glucose 6-phosphate (R00959, EC 5.4.2.2). Catalysed by phosphomannomutase / phosphoglucomutase: pgm.
* UDP-glucose => UDP-glucuronate. UDP-glucose + H2O + 2 NAD+ <=> UDP-glucuronate + 2 NADH + 2 H+ (R00286, EC 1.1.1.22). Catalysed by UDPglucose 6-dehydrogenase: udg_1 (PPGU19_009030), udg2 (PPGU19_017740), udg_2 (PPGU19_039690).
* D-Glucose 1-phosphate => ADP-glucose. ATP + D-Glucose 1-phosphate <=> Diphosphate + ADP-glucose (R00948, EC 2.7.7.27). Catalysed by glucose-1-phosphate adenylyltransferase: glgC-2 (PPGU19_021200).

Modules complete in this genome:
* ADP-LDmanHep biosynthesis, sedoheptulose-7P => ADP-LDmanHep (M00064)
* UDP-GlcNAc biosynthesis, prokaryotes, Fru-6P => UDP-GlcNAc (M00909)
* UDP-MurNAc biosynthesis, Fru-6P => UDP-MurNAc (M00995)
* GDP-Man biosynthesis, Fru-6P => GDP-Man (M01000)
* GDP-6-deoxy-Tal biosynthesis, GDP-Man => GDP-6-deoxy-Tal (M01019)
